One subsystem of SRR9220267.asm1 (Gibbons-Lab/2021_microbiome_course_data), a genome-scale metabolic model of an organism or community that the file does not name: 22 reactions and 28 genes.
The model file names no subsystems; reactions are grouped by the subsystem or pathway that their identifiers have in BiGG, VMH, KEGG or MetaCyc, so a group may be only a fragment of its pathway.

reaction | equation | compartment | EC | gene rule | PMID
Alkaline phosphatase (Dihydroneopterin) | 2-Amino-4-hydroxy-6-(erythro-1,2,3-trihydroxypropyl)dihydropteridine triphosphate + 3 H2O -> Dihydroneopterin + 2 H+ + 3 Phosphate | cytosol | - | k141_244_34 | -
GTP cyclohydrolase II | GTP + 3 H2O -> 2 5 Diamino 6 hydroxy 4 5 phosphoribosylamino pyrimidine + Formate + 2 H+ + Diphosphate | cytosol | - | k141_52_32 | -
ATP:GTP 3'-diphosphotransferase | ATP + GTP -> AMP + Guanosine 3'-diphosphate 5'-triphosphate + H+ | cytosol | 2.7.6.5 | k141_304_15 | -
Hydroxymethylpyrimidine kinase (ATP) | 4-Amino-5-hydroxymethyl-2-methylpyrimidine + ATP -> 4-Amino-2-methyl-5-phosphomethylpyrimidine + ADP + H+ | cytosol | - | k141_241_6 | -
6-hydroxymethyl-dihydropterin pyrophosphokinase | 6-hydroxymethyl dihydropterin + ATP -> 6-hydroxymethyl-dihydropterin pyrophosphate + AMP + H+ | cytosol | - | k141_32_9 | -
Lipoate-ATP adenylate transferase | ATP + H+ + Lipoate -> Lipoyl-AMP + Diphosphate | cytosol | - | k141_157_26 | -
Nicotinamide ribonucleotide phosphohydrolase | H2O + NMN -> Phosphate + N Ribosylnicotinamide | cytosol | - | k141_5_46 | -
Purine-nucleoside phosphorylase | Phosphate + N Ribosylnicotinamide <-> Nicotinamide + Alpha-D-Ribose 1-phosphate + H+ | cytosol | - | k141_157_28 | -
Nucleotide phosphatase | Nicotinate D-ribonucleoside + Phosphate <-> Nicotinate + Alpha-D-Ribose 1-phosphate + H+ | cytosol | - | k141_157_28 | -
Pantothenate synthase | Beta-Alanine + ATP + (R)-Pantoate -> AMP + (R)-Pantothenate + Diphosphate + H+ | cytosol | - | k141_251_3 | -
Phosphopantothenate-cysteine ligase | D-4'-Phosphopantothenate + CTP + L-Cysteine -> N-((R)-4-Phosphopantothenoyl)-L-cysteine + CMP + Diphosphate + H+ | cytosol | - | k141_304_27 | -
Pyridoxal kinase | ATP + Pyridoxal -> ADP + Pyridoxal 5'-phosphate + H+ | cytosol | - | k141_241_6 | -
Riboflavin synthase | 4-(1-D-Ribitylamino)-5-aminouracil + 3,4-dihydroxy-2-butanone 4-phosphate -> 6,7-Dimethyl-8-(1-D-ribityl)lumazine + 2 H2O + Phosphate | cytosol | - | k141_111_32 | -
Staphyloferrin A Mediated Iron Acquisition | Fe2+ + Staphyloferrin A <-> Iron bound extracellular staphyloferrin A | extracellular space | - | k141_219_38 and k141_219_40 and k141_52_50 | -
Staphyloferrin B Mediated Iron Acquisition | Fe2+ + Staphyloferrin B <-> Iron bound extracellular staphyloferrin B | extracellular space | - | k141_219_38 and k141_219_40 and k141_52_50 | -
Superoxide dismutase | 2 Superoxide anion + 2 H+ -> Hydrogen peroxide + O2 | cytosol | - | k141_5_9 | -
Hydrogen peroxide reductase (thioredoxin) | Hydrogen peroxide + Reduced thioredoxin -> 2 H2O + Oxidized thioredoxin | cytosol | 1.11.1.15, 1.11.1.16 | k141_106_19 or k141_107_16 or k141_219_22 or (k141_106_19 and k141_219_22) or (k141_107_16 and k141_162_23) or (k141_107_16 and k141_219_22) or (k141_162_23 and k141_250_16) or (k141_162_23 and k141_277_63) or (k141_107_16 and k141_219_21 and k141_219_22) or (k141_219_21 and k141_219_22 and k141_277_63) | -
Thiazole phosphate synthesis | ATP + L-Cysteine + 1-deoxy-D-xylulose 5-phosphate + L-Tyrosine -> 4-Hydroxy-benzyl alcohol + 4-Methyl-5-(2-phosphoethyl)-thiazole + L-Alanine + AMP + CO2 + H2O + Diphosphate + H+ | cytosol | - | k141_277_9 | -
Uroporphyrinogen methyltransferase | 2 S-Adenosyl-L-methionine + Uroporphyrinogen III -> 2 S-Adenosyl-L-homocysteine + Dihydrosirohydrochlorin + H+ | cytosol | - | k141_180_31 | -
Glycine-cleavage complex | GcvH N6-(lipoyl)lysine + Glycine + H+ -> CO2 + S-Aminomethyldihydrolipoylprotein (gcvH) | cytosol | - | k141_125_22 and k141_125_23 | -
Glycine cleavage complex | S-Aminomethyldihydrolipoylprotein (gcvH) + 5,6,7,8-Tetrahydrofolate -> Dihydrolipolprotein (gcvH) + 5,10-Methylenetetrahydrofolate + Ammonium | cytosol | - | k141_125_21 and k141_125_22 | -
Glycine-cleavage complex | Dihydrolipolprotein (gcvH) + NAD+ <-> GcvH N6-(lipoyl)lysine + H+ + NADH | cytosol | - | k141_125_22 and k141_251_21 | -

Genes: k141_244_34, k141_125_22, k141_125_23, k141_125_21, k141_251_21, k141_52_32, k141_304_15, k141_241_6, k141_32_9, k141_157_26, k141_5_46, k141_157_28, k141_251_3, k141_304_27, k141_111_32, k141_219_38, k141_219_40, k141_52_50, k141_5_9, k141_106_19, k141_107_16, k141_219_22, k141_162_23, k141_250_16, k141_277_63, k141_219_21, k141_277_9, k141_180_31

Subsystem: Cofactor and Prosthetic Group Metabolism